# Metabolic pathways - Hymenobacter cellulosivorans (part 4 of 7)
KEGG pathway hcf01100
Organism: Hymenobacter cellulosivorans (Prokaryotes > Bacteria > Bacteroidota > Hymenobacter)
Projected from a reference pathway through KEGG orthologs, so not all of it need apply to this organism.
Only part of this genome's gene assignments is listed here.

Arginine biosynthesis, glutamate => acetylcitrulline => arginine (module M00845, partly present):
5) N-Acetylornithine + Carbamoyl phosphate <=> N-Acetyl-L-citrulline. Reaction R07245.
6) N-Acetyl-L-citrulline <=> L-Citrulline. N-Acetyl-L-citrulline + H2O <=> Acetate + L-Citrulline (R09107, EC 3.5.1.16). Catalysed by acetylornithine deacetylase: MUN80_09120.
7) L-Citrulline + L-Aspartate <=> N-(L-Arginino)succinate. ATP + L-Citrulline + L-Aspartate <=> AMP + Diphosphate + N-(L-Arginino)succinate (R01954, EC 6.3.4.5). Catalysed by argininosuccinate synthase: argG (MUN80_09135).
8) N-(L-Arginino)succinate <=> L-Arginine + Fumarate. N-(L-Arginino)succinate <=> Fumarate + L-Arginine (R01086, EC 4.3.2.1). Catalysed by argininosuccinate lyase: argH (MUN80_09110).

PreQ1 biosynthesis, GTP => 7-Aminomethyl-7-deazaguanine (module M00988, partly present):
1) GTP <=> Formamidopyrimidine nucleoside triphosphate. Reaction R00428 (folE), as in step 1 of module M00126.
2) Formamidopyrimidine nucleoside triphosphate <=> 2,5-Diaminopyrimidine nucleoside triphosphate. Reaction R05046 (folE), as in step 2 of module M00126.
3) 2,5-Diaminopyrimidine nucleoside triphosphate <=> 2,5-Diamino-6-(5'-triphosphoryl-3',4'-trihydroxy-2'-oxopentyl)-amino-4-oxopyrimidine. Reaction R05048 (folE), as in step 3 of module M00126.
4) 2,5-Diamino-6-(5'-triphosphoryl-3',4'-trihydroxy-2'-oxopentyl)-amino-4-oxopyrimidine <=> 7,8-Dihydroneopterin 3'-triphosphate. Reaction R04639 (folE), as in step 4 of module M00126.
5) 7,8-Dihydroneopterin 3'-triphosphate <=> 6-Carboxy-5,6,7,8-tetrahydropterin. 7,8-Dihydroneopterin 3'-triphosphate + H2O <=> 6-Carboxy-5,6,7,8-tetrahydropterin + Acetaldehyde + Triphosphate (R09959, EC 4.1.2.50). Catalysed by 6-pyruvoyltetrahydropterin/6-carboxytetrahydropterin synthase: MUN80_23170, MUN80_24895.
6) 6-Carboxy-5,6,7,8-tetrahydropterin <=> 7-Carboxy-7-carbaguanine. 6-Carboxy-5,6,7,8-tetrahydropterin <=> 7-Carboxy-7-carbaguanine + Ammonia (R10002, EC 4.3.99.3). Catalysed by 7-carboxy-7-deazaguanine synthase: MUN80_17420.
7) 7-Carboxy-7-carbaguanine <=> 7-Cyano-7-carbaguanine. Reaction R09978.
8) 7-Cyano-7-carbaguanine <=> 7-Aminomethyl-7-carbaguanine. Reaction R07605.

Methylcitrate cycle (module M00982, partly present):
1) Oxaloacetate + Propanoyl-CoA <=> 2-Methylcitrate. Reaction R00931.
2) 2-Methylcitrate <=> 2-Methyl-trans-aconitate. Reaction R11263.
3) 2-Methyl-trans-aconitate <=> (Z)-But-2-ene-1,2,3-tricarboxylate. Reaction R11264.
4) (Z)-But-2-ene-1,2,3-tricarboxylate <=> (2S,3R)-3-Hydroxybutane-1,2,3-tricarboxylate. (2S,3R)-3-Hydroxybutane-1,2,3-tricarboxylate <=> (Z)-But-2-ene-1,2,3-tricarboxylate + H2O (R04425, EC 4.2.1.99). Catalysed by aconitate hydratase A / 2-methylisocitrate dehydratase: MUN80_12390.
5) (2S,3R)-3-Hydroxybutane-1,2,3-tricarboxylate <=> Succinate. (2S,3R)-3-Hydroxybutane-1,2,3-tricarboxylate <=> Pyruvate + Succinate (R00409, EC 4.1.3.30). Catalysed by isocitrate/methylisocitrate lyase: aceA.
6) Succinate <=> Fumarate. Reaction R02164 (MUN80_12330), as in step 8 of module M00009.
7) Fumarate <=> (S)-Malate. Reaction R01082 (fumC), as in step 9 of module M00009.
8) (S)-Malate <=> Oxaloacetate. Reaction R00342 (mdh), as in step 6 of module M00012. Alternatively: Reaction R00361 (MUN80_14145), as in step 10 of module M00009.

Shikimate pathway, phosphoenolpyruvate + erythrose-4P => chorismate (module M00022, partly present):
1) Phosphoenolpyruvate + D-Erythrose 4-phosphate <=> 2-Dehydro-3-deoxy-D-arabino-heptonate 7-phosphate. Phosphoenolpyruvate + D-Erythrose 4-phosphate + H2O <=> 2-Dehydro-3-deoxy-D-arabino-heptonate 7-phosphate + Orthophosphate (R01826, EC 2.5.1.54). Catalysed by 3-deoxy-7-phosphoheptulonate synthase: aroF (MUN80_14670).
2) 2-Dehydro-3-deoxy-D-arabino-heptonate 7-phosphate <=> 3-Dehydroquinate. 2-Dehydro-3-deoxy-D-arabino-heptonate 7-phosphate <=> 3-Dehydroquinate + Orthophosphate (R03083, EC 4.2.3.4). Catalysed by 3-dehydroquinate synthase: aroB (MUN80_11110).
3) 3-Dehydroquinate <=> 3-Dehydroshikimate. 3-Dehydroquinate <=> 3-Dehydroshikimate + H2O (R03084, EC 4.2.1.10). Catalysed by 3-dehydroquinate dehydratase II: aroQ (MUN80_16610).
4) 3-Dehydroshikimate <=> Shikimate. Reaction R02413.
5) Shikimate <=> Shikimate 3-phosphate. ATP + Shikimate <=> ADP + Shikimate 3-phosphate (R02412, EC 2.7.1.71). Catalysed by shikimate kinase: MUN80_03230.
6) Shikimate 3-phosphate <=> 5-O-(1-Carboxyvinyl)-3-phosphoshikimate. Phosphoenolpyruvate + Shikimate 3-phosphate <=> Orthophosphate + 5-O-(1-Carboxyvinyl)-3-phosphoshikimate (R03460, EC 2.5.1.19). Catalysed by 3-phosphoshikimate 1-carboxyvinyltransferase: MUN80_11115.
7) 5-O-(1-Carboxyvinyl)-3-phosphoshikimate <=> Chorismate. Reaction R01714.

Pyrimidine deoxyribonucleotide biosynthesis, UDP => dTTP (module M00938, partly present):
1) UDP <=> dUDP. Reaction R02018 (MUN80_04245, MUN80_04225), as in step 7 of module M00053.
2) dUDP <=> dUTP. Reaction R02331 (MUN80_08035), as in step 8 of module M00053.
3) dUTP <=> dUMP. dUTP + H2O <=> dUMP + Diphosphate (R02100, EC 3.6.1.23). Catalysed by dUTP diphosphatase: dut (MUN80_01695).
4) dUMP <=> dTMP. dUMP + 5,10-Methylenetetrahydrofolate <=> Dihydrofolate + dTMP (R02101, EC 2.1.1.45). Catalysed by thymidylate synthase: MUN80_18890.
5) dTMP <=> dTDP. Reaction R02094.
6) dTDP <=> dTTP. ATP + dTDP <=> ADP + dTTP (R02093, EC 2.7.4.6). Catalysed by nucleoside-diphosphate kinase: MUN80_08035.

Adenine ribonucleotide degradation, AMP => Urate (module M00958, partly present):
1) AMP <=> IMP. Reaction R00181.
2) IMP <=> Inosine. IMP + H2O <=> Inosine + Orthophosphate (R01126, EC 3.1.3.5). Catalysed by 5'-nucleotidase: MUN80_24465; 5'/3'-nucleotidase: surE.
3) From the substrate of step 1: AMP <=> Adenosine. AMP + H2O <=> Adenosine + Orthophosphate (R00183, EC 3.1.3.5). Catalysed by 5'-nucleotidase: MUN80_24465; 5'/3'-nucleotidase: surE.
4) Adenosine <=> Inosine. Reaction R01560.
5) Inosine <=> Hypoxanthine. Inosine + Orthophosphate <=> Hypoxanthine + alpha-D-Ribose 1-phosphate (R01863, EC 2.4.2.1). Catalysed by purine-nucleoside phosphorylase: MUN80_11905.
6) Hypoxanthine <=> Xanthine. Hypoxanthine + NAD+ + H2O <=> Xanthine + NADH + H+ (R01768, EC 1.17.1.4). Catalysed by xanthine dehydrogenase YagR molybdenum-binding subunit: MUN80_08485, MUN80_21930; xanthine dehydrogenase YagS FAD-binding subunit: MUN80_08480, MUN80_21935; xanthine dehydrogenase small subunit: MUN80_10395; xanthine dehydrogenase large subunit: MUN80_10390; xanthine dehydrogenase YagT iron-sulfur-binding subunit: MUN80_08475, MUN80_21940.
7) Xanthine <=> Urate. Reaction R02103 (MUN80_08485, MUN80_21930, MUN80_08480, MUN80_21935, MUN80_10395, MUN80_10390, MUN80_08475, MUN80_21940), as in step 4 of module M00959.

Glucuronate degradation, glucuronate => pyruvate + glyceraldehyde-3P (module M00061, partly present):
1) D-Glucuronate <=> D-Fructuronate (R01482, EC 5.3.1.12). Catalysed by glucuronate isomerase: uxaC (MUN80_20325).
2) D-Fructuronate <=> D-Mannonate. Reaction R02454.
3) D-Mannonate <=> 2-Dehydro-3-deoxy-D-gluconate. D-Mannonate <=> 2-Dehydro-3-deoxy-D-gluconate + H2O (R05606, EC 4.2.1.8). Catalysed by mannonate dehydratase: uxuA (MUN80_08930), uxuA (MUN80_08995).
4) 2-Dehydro-3-deoxy-D-gluconate <=> 2-Dehydro-3-deoxy-6-phospho-D-gluconate. ATP + 2-Dehydro-3-deoxy-D-gluconate <=> ADP + 2-Dehydro-3-deoxy-6-phospho-D-gluconate (R01541, EC 2.7.1.45). Catalysed by 2-dehydro-3-deoxygluconokinase: MUN80_20320.
5) 2-Dehydro-3-deoxy-6-phospho-D-gluconate <=> Pyruvate + D-Glyceraldehyde 3-phosphate. 2-Dehydro-3-deoxy-6-phospho-D-gluconate <=> D-Glyceraldehyde 3-phosphate + Pyruvate (R05605, EC 4.1.2.14). Catalysed by 2-dehydro-3-deoxyphosphogluconate aldolase / (4S)-4-hydroxy-2-oxoglutarate aldolase: MUN80_13545, MUN80_20315, MUN80_20430.

Pantothenate biosynthesis, valine/L-aspartate => pantothenate (module M00119, partly present):
1) L-Valine <=> 3-Methyl-2-oxobutanoic acid. Reaction R01214 (MUN80_18880, MUN80_24310, MUN80_25685), as in step 5 of module M00019.
2) 3-Methyl-2-oxobutanoic acid <=> 2-Dehydropantoate. 5,10-Methylenetetrahydrofolate + 3-Methyl-2-oxobutanoic acid + H2O <=> Tetrahydrofolate + 2-Dehydropantoate (R01226, EC 2.1.2.11). Catalysed by 3-methyl-2-oxobutanoate hydroxymethyltransferase: panB (MUN80_24840).
3) 2-Dehydropantoate <=> (R)-Pantoate. (R)-Pantoate + NADP+ <=> 2-Dehydropantoate + NADPH + H+ (R02472, EC 1.1.1.169). Catalysed by 2-dehydropantoate 2-reductase: MUN80_21855.
4) New starting compound: L-Aspartate <=> beta-Alanine. L-Aspartate <=> beta-Alanine + CO2 (R00489, EC 4.1.1.11). Catalysed by aspartate 1-decarboxylase: MUN80_05330.
5) (R)-Pantoate + beta-Alanine <=> Pantothenate. Reaction R02473.

Purine degradation, xanthine => urea (module M00546, partly present):
1) Xanthine <=> Urate. Reaction R02103 (MUN80_08485, MUN80_21930, MUN80_08480, MUN80_21935, MUN80_10395, MUN80_10390, MUN80_08475, MUN80_21940), as in step 4 of module M00959.
2) Urate <=> 5-Hydroxyisourate. Reaction R02106 or R09514.
3) 5-Hydroxyisourate <=> 5-Hydroxy-2-oxo-4-ureido-2,5-dihydro-1H-imidazole-5-carboxylate. 5-Hydroxyisourate + H2O <=> 5-Hydroxy-2-oxo-4-ureido-2,5-dihydro-1H-imidazole-5-carboxylate (R06601, EC 3.5.2.17). Catalysed by 5-hydroxyisourate hydrolase: uraH (MUN80_25790).
4) 5-Hydroxy-2-oxo-4-ureido-2,5-dihydro-1H-imidazole-5-carboxylate <=> (S)-Allantoin. 5-Hydroxy-2-oxo-4-ureido-2,5-dihydro-1H-imidazole-5-carboxylate <=> (S)-Allantoin + CO2 (R06604, EC 4.1.1.97). Catalysed by 2-oxo-4-hydroxy-4-carboxy-5-ureidoimidazoline decarboxylase: uraD (MUN80_25785).
5) (S)-Allantoin <=> Allantoate. (S)-Allantoin + H2O <=> Allantoate (R02425, EC 3.5.2.5). Catalysed by allantoinase: allB (MUN80_25770).
6) Allantoate <=> Urea. Reaction R02422.

Galactonate degradation, De Ley-Doudoroff pathway, galactonate => glycerate-3P (module M00552, partly present):
1) D-Galactonate <=> 2-Dehydro-3-deoxy-D-galactonate. D-Galactonate <=> 2-Dehydro-3-deoxy-D-galactonate + H2O (R03033, EC 4.2.1.6). Catalysed by galactonate dehydratase: dgoD (MUN80_13540).
2) 2-Dehydro-3-deoxy-D-galactonate <=> 2-Dehydro-3-deoxy-6-phospho-D-galactonate. ATP + 2-Dehydro-3-deoxy-D-galactonate <=> ADP + 2-Dehydro-3-deoxy-6-phospho-D-galactonate (R03387, EC 2.7.1.58). Catalysed by 2-dehydro-3-deoxygalactonokinase: MUN80_13535.
3) 2-Dehydro-3-deoxy-6-phospho-D-galactonate <=> D-Glyceraldehyde 3-phosphate. Reaction R01064.
4) D-Glyceraldehyde 3-phosphate <=> 3-Phospho-D-glyceroyl phosphate. Reaction R01061 (gap), as in step 5 of module M00003.
5) 3-Phospho-D-glyceroyl phosphate <=> 3-Phospho-D-glycerate. Reaction R01512 (MUN80_12935), as in step 4 of module M00003.

Galacturonate degradation, bacteria, galacturonate => pyruvate + glyceraldehyde-3P (module M00631, partly present):
1) D-Galacturonate <=> D-Tagaturonate (R01983, EC 5.3.1.12). Catalysed by glucuronate isomerase: uxaC.
2) D-Tagaturonate <=> D-Altronate. D-Altronate + NAD+ <=> D-Tagaturonate + NADH + H+ (R02555, EC 1.1.1.58). Catalysed by tagaturonate reductase: MUN80_09215, MUN80_20335.
3) D-Altronate <=> 2-Dehydro-3-deoxy-D-gluconate. Reaction R01540.
4) 2-Dehydro-3-deoxy-D-gluconate <=> 2-Dehydro-3-deoxy-6-phospho-D-gluconate. Reaction R01541 (MUN80_20320), as in step 4 of module M00061.
5) 2-Dehydro-3-deoxy-6-phospho-D-gluconate <=> Pyruvate + D-Glyceraldehyde 3-phosphate. Reaction R05605 (MUN80_13545, MUN80_20315, MUN80_20430), as in step 5 of module M00061.

Molybdenum cofactor biosynthesis, GTP => molybdenum cofactor (module M00880, partly present):
1) GTP <=> (8S)-3',8-Cyclo-7,8-dihydroguanosine 5'-triphosphate. GTP + S-Adenosyl-L-methionine + Reduced acceptor <=> (8S)-3',8-Cyclo-7,8-dihydroguanosine 5'-triphosphate + 5'-Deoxyadenosine + L-Methionine + Acceptor (R09394, EC 4.1.99.22). Catalysed by GTP 3',8-cyclase: moaA (MUN80_03890).
2) (8S)-3',8-Cyclo-7,8-dihydroguanosine 5'-triphosphate <=> Precursor Z. (8S)-3',8-Cyclo-7,8-dihydroguanosine 5'-triphosphate + H2O <=> Precursor Z + Diphosphate (R11372, EC 4.6.1.17). Catalysed by cyclic pyranopterin monophosphate synthase: moaC (MUN80_03865), MUN80_03870.
3) Precursor Z <=> Molybdopterin. Precursor Z + 2 Thiocarboxy-[sulfur-carrier protein] <=> Molybdopterin + 2 Sulfur-carrier protein (R09395, EC 2.8.1.12). Catalysed by molybdopterin synthase catalytic subunit: MUN80_03880.
4) Molybdopterin <=> Adenylated molybdopterin. Reaction R09726.
5) Adenylated molybdopterin <=> Molybdoenzyme molybdenum cofactor. Adenylated molybdopterin + Molybdate <=> Molybdoenzyme molybdenum cofactor + AMP + H2O (R09735, EC 2.10.1.1). Catalysed by molybdopterin molybdotransferase: MUN80_03860.

UDP-MurNAc biosynthesis, Fru-6P => UDP-MurNAc (module M00995, partly present):
1) D-Fructose 6-phosphate <=> D-Glucosamine 6-phosphate. L-Glutamine + D-Fructose 6-phosphate <=> L-Glutamate + D-Glucosamine 6-phosphate (R00768, EC 2.6.1.16). Catalysed by glutamine---fructose-6-phosphate transaminase (isomerizing): glmS (MUN80_05310).
2) D-Glucosamine 6-phosphate <=> alpha-D-Glucosamine 1-phosphate. Reaction R02060.
3) alpha-D-Glucosamine 1-phosphate <=> N-Acetyl-alpha-D-glucosamine 1-phosphate. Reaction R05332.
4) N-Acetyl-alpha-D-glucosamine 1-phosphate <=> UDP-N-acetyl-alpha-D-glucosamine. Reaction R00416.
5) UDP-N-acetyl-alpha-D-glucosamine <=> UDP-N-acetyl-3-(1-carboxyvinyl)-D-glucosamine. Phosphoenolpyruvate + UDP-N-acetyl-alpha-D-glucosamine <=> UDP-N-acetyl-3-(1-carboxyvinyl)-D-glucosamine + Orthophosphate (R00660, EC 2.5.1.7). Catalysed by UDP-N-acetylglucosamine 1-carboxyvinyltransferase: murA (MUN80_15915).
6) UDP-N-acetyl-3-(1-carboxyvinyl)-D-glucosamine <=> UDP-N-acetylmuramate. UDP-N-acetylmuramate + NAD+ <=> UDP-N-acetyl-3-(1-carboxyvinyl)-D-glucosamine + NADH + H+ (R03191, EC 1.3.1.98). Catalysed by UDP-N-acetylmuramate dehydrogenase: murB (MUN80_20095). Alternatively: UDP-N-acetylmuramate + NADP+ <=> UDP-N-acetyl-3-(1-carboxyvinyl)-D-glucosamine + NADPH + H+ (R03192, EC 1.3.1.98). Catalysed by UDP-N-acetylmuramate dehydrogenase: murB.

UDP-ManNAc3NAcA biosynthesis, UDP-GlcNAc => UDP-ManNAc3NAcA (module M01035, partly present):
1) UDP-N-acetyl-alpha-D-glucosamine <=> UDP-N-acetyl-2-amino-2-deoxy-D-glucuronate. Reaction R00421 (MUN80_05710), as in step 1 of module M01036.
2) UDP-N-acetyl-2-amino-2-deoxy-D-glucuronate <=> UDP-2-acetamido-2-deoxy-alpha-D-ribo-hex-3-uluronate. UDP-N-acetyl-2-amino-2-deoxy-D-glucuronate + NAD+ <=> UDP-2-acetamido-2-deoxy-alpha-D-ribo-hex-3-uluronate + NADH + H+ (R10140, EC 1.1.1.335). Catalysed by UDP-N-acetyl-2-amino-2-deoxyglucuronate dehydrogenase: MUN80_14975.
3) UDP-2-acetamido-2-deoxy-alpha-D-ribo-hex-3-uluronate <=> UDP-2-acetamido-3-amino-2,3-dideoxy-alpha-D-glucuronate. UDP-2-acetamido-2-deoxy-alpha-D-ribo-hex-3-uluronate + L-Glutamate <=> UDP-2-acetamido-3-amino-2,3-dideoxy-alpha-D-glucuronate + 2-Oxoglutarate (R10141, EC 2.6.1.98). Catalysed by UDP-2-acetamido-2-deoxy-ribo-hexuluronate aminotransferase: MUN80_14970.
4) UDP-2-acetamido-3-amino-2,3-dideoxy-alpha-D-glucuronate <=> UDP-2,3-diacetamido-2,3-dideoxy-alpha-D-glucuronate. Acetyl-CoA + UDP-2-acetamido-3-amino-2,3-dideoxy-alpha-D-glucuronate <=> CoA + UDP-2,3-diacetamido-2,3-dideoxy-alpha-D-glucuronate (R10100, EC 2.3.1.201). Catalysed by UDP-2-acetamido-3-amino-2,3-dideoxy-glucuronate N-acetyltransferase: MUN80_05705.
5) UDP-2,3-diacetamido-2,3-dideoxy-alpha-D-glucuronate <=> UDP-2,3-diacetamido-2,3-dideoxy-alpha-D-mannuronate. Reaction R09600.

Phenylalanine biosynthesis, chorismate => phenylpyruvate => phenylalanine (module M00024, partly present):
1) Chorismate <=> Prephenate (R01715, EC 5.4.99.5). Catalysed by chorismate mutase: MUN80_04735, MUN80_11100.
2) Prephenate <=> Phenylpyruvate. Prephenate <=> Phenylpyruvate + H2O + CO2 (R01373, EC 4.2.1.51). Catalysed by prephenate dehydratase: MUN80_04720.
3) Phenylpyruvate <=> L-Phenylalanine. L-Phenylalanine + 2-Oxoglutarate <=> Phenylpyruvate + L-Glutamate (R00694, EC 2.6.1.1, 2.6.1.9). Catalysed by aspartate aminotransferase: MUN80_08670, MUN80_11735, MUN80_20680, MUN80_22155; histidinol-phosphate aminotransferase: hisC.

Tyrosine biosynthesis, chorismate => HPP => tyrosine (module M00025, partly present):
1) Chorismate <=> Prephenate. Reaction R01715 (MUN80_04735, MUN80_11100), as in step 1 of module M00024.
2) Prephenate <=> 3-(4-Hydroxyphenyl)pyruvate. Prephenate + NAD+ <=> 3-(4-Hydroxyphenyl)pyruvate + CO2 + NADH + H+ (R01728, EC 1.3.1.12). Catalysed by prephenate dehydrogenase: MUN80_04730.
3) 3-(4-Hydroxyphenyl)pyruvate <=> L-Tyrosine. L-Tyrosine + 2-Oxoglutarate <=> 3-(4-Hydroxyphenyl)pyruvate + L-Glutamate (R00734, EC 2.6.1.1, 2.6.1.9). Catalysed by aspartate aminotransferase: MUN80_08670, MUN80_11735, MUN80_20680, MUN80_22155; histidinol-phosphate aminotransferase: hisC.

Coenzyme M biosynthesis (module M00358, partly present):
1) Phosphoenolpyruvate <=> (2R)-O-Phospho-3-sulfolactate. (2R)-O-Phospho-3-sulfolactate <=> Sulfite + Phosphoenolpyruvate (R07476, EC 4.4.1.19). Catalysed by phosphosulfolactate synthase: MUN80_01380.
2) (2R)-O-Phospho-3-sulfolactate <=> (2R)-3-Sulfolactate. (2R)-O-Phospho-3-sulfolactate + H2O <=> (2R)-3-Sulfolactate + Orthophosphate (R05789, EC 3.1.3.71). Catalysed by 2-phosphosulfolactate phosphatase: MUN80_24245.
3) (2R)-3-Sulfolactate <=> 3-Sulfopyruvate. (2R)-3-Sulfolactate + NAD+ <=> 3-Sulfopyruvate + NADH + H+ (R07136, EC 1.1.1.337, 1.1.1.37). Catalysed by malate dehydrogenase: mdh; L-2-hydroxycarboxylate dehydrogenase (NAD+): MUN80_00740.
4) 3-Sulfopyruvate <=> Sulfoacetaldehyde. Reaction R05774.
5) Sulfoacetaldehyde <=> Coenzyme M. Reaction R09153.

C10-C20 isoprenoid biosynthesis, bacteria (module M00364, partly present):
1) Dimethylallyl diphosphate + Isopentenyl diphosphate <=> Geranyl diphosphate. Dimethylallyl diphosphate + Isopentenyl diphosphate <=> Diphosphate + Geranyl diphosphate (R01658, EC 2.5.1.1). Catalysed by geranylgeranyl diphosphate synthase, type II: MUN80_05160.
2) Geranyl diphosphate + Isopentenyl diphosphate <=> trans,trans-Farnesyl diphosphate. Geranyl diphosphate + Isopentenyl diphosphate <=> Diphosphate + trans,trans-Farnesyl diphosphate (R02003, EC 2.5.1.10). Catalysed by geranylgeranyl diphosphate synthase, type II: MUN80_05160.
3) trans,trans-Farnesyl diphosphate + Isopentenyl diphosphate <=> Geranylgeranyl diphosphate. trans,trans-Farnesyl diphosphate + Isopentenyl diphosphate <=> Diphosphate + Geranylgeranyl diphosphate (R02061, EC 2.5.1.29). Catalysed by geranylgeranyl diphosphate synthase, type II: MUN80_05160.

Polyamine biosynthesis, arginine => agmatine => putrescine => spermidine (module M00133, partly present):
1) L-Arginine <=> Agmatine. L-Arginine <=> Agmatine + CO2 (R00566, EC 4.1.1.19). Catalysed by arginine decarboxylase: MUN80_23015.
2) Agmatine <=> Putrescine. Reaction R01157.
3) New starting compound: S-Adenosyl-L-methionine <=> S-Adenosylmethioninamine. S-Adenosyl-L-methionine + H+ <=> S-Adenosylmethioninamine + CO2 (R00178, EC 4.1.1.50). Catalysed by S-adenosylmethionine decarboxylase: MUN80_12045.
4) S-Adenosylmethioninamine + Putrescine <=> Spermidine. S-Adenosylmethioninamine + Putrescine <=> 5'-Methylthioadenosine + Spermidine (R01920, EC 2.5.1.16). Catalysed by spermidine synthase: MUN80_12025.

C1-unit interconversion, prokaryotes (module M00140, partly present):
1) Tetrahydrofolate <=> 5,10-Methylenetetrahydrofolate. 5,10-Methylenetetrahydrofolate + Glycine + H2O <=> Tetrahydrofolate + L-Serine (R00945, EC 2.1.2.1). Catalysed by glycine hydroxymethyltransferase: MUN80_04875.
2) 5,10-Methylenetetrahydrofolate <=> 5,10-Methenyltetrahydrofolate. 5,10-Methylenetetrahydrofolate + NADP+ <=> 5,10-Methenyltetrahydrofolate + NADPH (R01220, EC 1.5.1.5). Catalysed by methylenetetrahydrofolate dehydrogenase (NADP+) / methenyltetrahydrofolate cyclohydrolase: MUN80_17415.
3) 5,10-Methenyltetrahydrofolate <=> 10-Formyltetrahydrofolate. 5,10-Methenyltetrahydrofolate + H2O <=> 10-Formyltetrahydrofolate + H+ (R01655, EC 3.5.4.9). Catalysed by methylenetetrahydrofolate dehydrogenase (NADP+) / methenyltetrahydrofolate cyclohydrolase: MUN80_17415.
4) 10-Formyltetrahydrofolate <=> Tetrahydrofolate. Reaction R00943.

Propanoyl-CoA metabolism, propanoyl-CoA => succinyl-CoA (module M00741, partly present):
1) Propanoyl-CoA <=> (S)-Methylmalonyl-CoA. ATP + Propanoyl-CoA + HCO3- <=> ADP + Orthophosphate + (S)-Methylmalonyl-CoA (R01859, EC 6.4.1.3). Catalysed by propionyl-CoA carboxylase beta subunit: MUN80_11135.
2) (S)-Methylmalonyl-CoA <=> (R)-Methylmalonyl-CoA. (R)-Methylmalonyl-CoA <=> (S)-Methylmalonyl-CoA (R02765, EC 5.1.99.1). Catalysed by methylmalonyl-CoA/ethylmalonyl-CoA epimerase: mce (MUN80_22005).
3) (R)-Methylmalonyl-CoA <=> Succinyl-CoA (R00833, EC 5.4.99.2). Catalysed by methylmalonyl-CoA mutase: MUN80_24480, scpA (MUN80_24490).

Assimilatory sulfate reduction, sulfate => H2S (module M00176, partly present):
1) Sulfate <=> Adenylyl sulfate. ATP + Sulfate <=> Diphosphate + Adenylyl sulfate (R00529, EC 2.7.7.4). Catalysed by sulfate adenylyltransferase subunit 1: MUN80_09710; sulfate adenylyltransferase subunit 2: cysD (MUN80_09715).
2) Adenylyl sulfate <=> 3'-Phosphoadenylyl sulfate. Reaction R00509.
3) 3'-Phosphoadenylyl sulfate <=> Sulfite. Thioredoxin + 3'-Phosphoadenylyl sulfate <=> Thioredoxin disulfide + Sulfite + Adenosine 3',5'-bisphosphate (R02021, EC 1.8.4.8). Catalysed by phosphoadenosine phosphosulfate reductase: MUN80_09720.
4) Sulfite <=> Hydrogen sulfide. Hydrogen sulfide + 3 NADP+ + 3 H2O <=> Sulfite + 3 NADPH + 3 H+ (R00858, EC 1.8.1.2). Catalysed by sulfite reductase (NADPH) flavoprotein alpha-component: MUN80_09700; sulfite reductase (NADPH) hemoprotein beta-component: cysI (MUN80_09685).

Isoleucine biosynthesis, pyruvate => 2-oxobutanoate (module M00535, partly present):
1) Pyruvate <=> (R)-2-Methylmalate. Reaction R07399.
2) (R)-2-Methylmalate <=> 2-Methylmaleate. (R)-2-Methylmalate <=> 2-Methylmaleate + H2O (R03896, EC 4.2.1.35). Catalysed by 3-isopropylmalate/(R)-2-methylmalate dehydratase large subunit: leuC; 3-isopropylmalate/(R)-2-methylmalate dehydratase small subunit: leuD.
3) 2-Methylmaleate <=> D-erythro-3-Methylmalate. 2-Methylmaleate + H2O <=> D-erythro-3-Methylmalate (R03898, EC 4.2.1.35). Catalysed by 3-isopropylmalate/(R)-2-methylmalate dehydratase large subunit: leuC; 3-isopropylmalate/(R)-2-methylmalate dehydratase small subunit: leuD.
4) D-erythro-3-Methylmalate <=> 2-Oxobutanoate. 2-Oxobutanoate + CO2 + NADH + H+ <=> D-erythro-3-Methylmalate + NAD+ (R00994, EC 1.1.1.85). Catalysed by 3-isopropylmalate dehydrogenase: leuB.

Glycogen biosynthesis, glucose-1P => glycogen/starch (module M00854, partly present):
1) D-Glucose 1-phosphate <=> UDP-glucose. UTP + D-Glucose 1-phosphate <=> Diphosphate + UDP-glucose (R00289, EC 2.7.7.9). Catalysed by UTP--glucose-1-phosphate uridylyltransferase: MUN80_09100.
2) UDP-glucose <=> Amylose. Reaction R00292.
3) From the substrate of step 1: D-Glucose 1-phosphate <=> ADP-glucose. Reaction R00948.
4) ADP-glucose <=> Amylose. ADP-glucose + Amylose <=> ADP + Amylose (R02421, EC 2.4.1.21). Catalysed by starch synthase: MUN80_05320.
5) Amylose <=> Starch (R02110, EC 2.4.1.18). Catalysed by 1,4-alpha-glucan branching enzyme: MUN80_22900, MUN80_23435.

Thiamine salvage pathway, HMP/HET => TMP (module M00899, partly present):
1) 5-(2-Hydroxyethyl)-4-methylthiazole <=> 4-Methyl-5-(2-phosphooxyethyl)thiazole. Reaction R04448.
2) New starting compound: 4-Amino-5-hydroxymethyl-2-methylpyrimidine <=> 4-Amino-2-methyl-5-(phosphooxymethyl)pyrimidine. ATP + 4-Amino-5-hydroxymethyl-2-methylpyrimidine <=> ADP + 4-Amino-2-methyl-5-(phosphooxymethyl)pyrimidine (R03471, EC 2.7.1.49). Catalysed by hydroxymethylpyrimidine/phosphomethylpyrimidine kinase: MUN80_03325.
3) 4-Amino-2-methyl-5-(phosphooxymethyl)pyrimidine <=> 4-Amino-5-hydroxymethyl-2-methylpyrimidine diphosphate. Reaction R04509 (MUN80_03325), as in step 7 of module M00127.
4) 4-Amino-5-hydroxymethyl-2-methylpyrimidine diphosphate + 4-Methyl-5-(2-phosphooxyethyl)thiazole <=> Thiamin monophosphate. 4-Amino-5-hydroxymethyl-2-methylpyrimidine diphosphate + 4-Methyl-5-(2-phosphooxyethyl)thiazole <=> Diphosphate + Thiamin monophosphate (R03223, EC 2.5.1.3). Catalysed by thiamine-phosphate pyrophosphorylase: MUN80_03330, MUN80_03345.

Serine biosynthesis, glycerate-3P => serine (module M00020, partly present):
1) 3-Phospho-D-glycerate <=> 3-Phosphonooxypyruvate. 3-Phospho-D-glycerate + NAD+ <=> 3-Phosphonooxypyruvate + NADH + H+ (R01513, EC 1.1.1.95). Catalysed by D-3-phosphoglycerate dehydrogenase / 2-oxoglutarate reductase: MUN80_10875, MUN80_16020, serA (MUN80_23535).
2) 3-Phosphonooxypyruvate <=> O-Phospho-L-serine. O-Phospho-L-serine + 2-Oxoglutarate <=> 3-Phosphonooxypyruvate + L-Glutamate (R04173, EC 2.6.1.52). Catalysed by phosphoserine aminotransferase: MUN80_16605.
3) O-Phospho-L-serine <=> L-Serine. Reaction R00582.

Methionine degradation (module M00035, partly present):
1) L-Methionine <=> S-Adenosyl-L-methionine. Orthophosphate + Diphosphate + S-Adenosyl-L-methionine <=> ATP + L-Methionine + H2O (R00177, EC 2.5.1.6). Catalysed by S-adenosylmethionine synthetase: metK (MUN80_01430).
2) S-Adenosyl-L-methionine <=> S-Adenosyl-L-homocysteine. Reaction R04858.
3) S-Adenosyl-L-homocysteine <=> L-Homocysteine. S-Adenosyl-L-homocysteine + H2O <=> Adenosine + L-Homocysteine (R00192, EC 3.13.2.1). Catalysed by adenosylhomocysteinase: ahcY (MUN80_01160).
4) L-Serine + L-Homocysteine <=> L-Cystathionine. Reaction R01290.

Assimilatory nitrate reduction, nitrate => ammonia (module M00531, partly present):
1) Nitrate <=> Nitrite. Nitrite + H2O + 2 Oxidized ferredoxin <=> Nitrate + 2 Reduced ferredoxin (R00791, EC 1.7.7.2). Catalysed by ferredoxin-nitrate reductase: MUN80_19655.
2) Nitrite <=> Ammonia. Ammonia + 3 NAD+ + 2 H2O <=> Nitrite + 3 NADH + 3 H+ (R00787, EC 1.7.1.15). Catalysed by nitrite reductase (NADH) large subunit: nirB (MUN80_19675); nitrite reductase (NADH) small subunit: nirD (MUN80_19670).

GDP-DDmanHep biosynthesis, sedoheptulose-7P => GDP-DDmanHep (module M01028, partly present):
1) Sedoheptulose 7-phosphate <=> D-glycero-alpha-D-manno-Heptose 7-phosphate (R09769, EC 5.3.1.28). Catalysed by D-sedoheptulose 7-phosphate isomerase: lpcA.
2) D-glycero-alpha-D-manno-Heptose 7-phosphate <=> D-glycero-alpha-D-manno-Heptose 1,7-bisphosphate. Reaction R09770.
3) D-glycero-alpha-D-manno-Heptose 1,7-bisphosphate <=> D-glycero-alpha-D-manno-Heptose 1-phosphate. D-glycero-alpha-D-manno-Heptose 1,7-bisphosphate + H2O <=> D-glycero-alpha-D-manno-Heptose 1-phosphate + Orthophosphate (R09771, EC 3.1.3.83). Catalysed by D-glycero-D-manno-heptose 1,7-bisphosphate phosphatase: MUN80_23025.
4) D-glycero-alpha-D-manno-Heptose 1-phosphate <=> GDP-D-glycero-alpha-D-manno-heptose. Reaction R09772.

Lutein biosynthesis, plants, lycopene => lutein (module M01040, partly present):
1) Lycopene <=> delta-Carotene. Reaction R06963.
2) delta-Carotene <=> alpha-Carotene (R06962, EC 5.5.1.19). Catalysed by lycopene beta-cyclase: MUN80_06025.
3) alpha-Carotene <=> Zeinoxanthin. alpha-Carotene + 2 Reduced ferredoxin + H+ + Oxygen <=> Zeinoxanthin + 2 Oxidized ferredoxin + H2O (R07530, EC 1.14.15.24). Catalysed by beta-carotene 3-hydroxylase: MUN80_12160.
4) Zeinoxanthin <=> Lutein. Reaction R07531.

Further reactions:
* (S)-3-Hydroxyhexadecanoyl-CoA <=> 3-Oxopalmitoyl-CoA. (S)-3-Hydroxyhexadecanoyl-CoA + NAD+ <=> 3-Oxopalmitoyl-CoA + NADH + H+ (R04737, EC 1.1.1.35). Catalysed by 3-hydroxyacyl-CoA dehydrogenase: MUN80_07340.
* 3-Oxopalmitoyl-CoA <=> Tetradecanoyl-CoA + Acetyl-CoA. Tetradecanoyl-CoA + Acetyl-CoA <=> CoA + 3-Oxopalmitoyl-CoA (R03991, EC 2.3.1.16). Catalysed by acetyl-CoA acyltransferase: MUN80_07350.
* (S)-3-Hydroxytetradecanoyl-CoA <=> 3-Oxotetradecanoyl-CoA. (S)-3-Hydroxytetradecanoyl-CoA + NAD+ <=> 3-Oxotetradecanoyl-CoA + NADH (R04739, EC 1.1.1.35). Catalysed by 3-hydroxyacyl-CoA dehydrogenase: MUN80_07340.
* 3-Oxotetradecanoyl-CoA <=> Lauroyl-CoA + Acetyl-CoA. Lauroyl-CoA + Acetyl-CoA <=> CoA + 3-Oxotetradecanoyl-CoA (R03858, EC 2.3.1.16). Catalysed by acetyl-CoA acyltransferase: MUN80_07350.
* (S)-3-Hydroxydodecanoyl-CoA <=> 3-Oxododecanoyl-CoA. (S)-3-Hydroxydodecanoyl-CoA + NAD+ <=> 3-Oxododecanoyl-CoA + NADH + H+ (R04741, EC 1.1.1.35). Catalysed by 3-hydroxyacyl-CoA dehydrogenase: MUN80_07340.
* 3-Oxododecanoyl-CoA <=> Decanoyl-CoA + Acetyl-CoA. Decanoyl-CoA + Acetyl-CoA <=> CoA + 3-Oxododecanoyl-CoA (R04742, EC 2.3.1.16). Catalysed by acetyl-CoA acyltransferase: MUN80_07350.
* (S)-Hydroxydecanoyl-CoA <=> 3-Oxodecanoyl-CoA. (S)-Hydroxydecanoyl-CoA + NAD+ <=> 3-Oxodecanoyl-CoA + NADH + H+ (R04743, EC 1.1.1.35). Catalysed by 3-hydroxyacyl-CoA dehydrogenase: MUN80_07340.
* 3-Oxodecanoyl-CoA <=> Octanoyl-CoA + Acetyl-CoA. Octanoyl-CoA + Acetyl-CoA <=> CoA + 3-Oxodecanoyl-CoA (R03778, EC 2.3.1.16). Catalysed by acetyl-CoA acyltransferase: MUN80_07350.
* (S)-3-Hydroxyoctanoyl-CoA <=> 3-Oxooctanoyl-CoA. (S)-3-Hydroxyoctanoyl-CoA + NAD+ <=> 3-Oxooctanoyl-CoA + NADH + H+ (R04745, EC 1.1.1.35). Catalysed by 3-hydroxyacyl-CoA dehydrogenase: MUN80_07340.
* 3-Oxooctanoyl-CoA <=> Hexanoyl-CoA + Acetyl-CoA. Hexanoyl-CoA + Acetyl-CoA <=> CoA + 3-Oxooctanoyl-CoA (R04747, EC 2.3.1.16). Catalysed by acetyl-CoA acyltransferase: MUN80_07350.
* Hexanoyl-CoA <=> trans-Hex-2-enoyl-CoA. Hexanoyl-CoA + FAD <=> trans-Hex-2-enoyl-CoA + FADH2 (R04751, EC 1.3.8.1). Catalysed by butyryl-CoA dehydrogenase: MUN80_01410.
* (S)-Hydroxyhexanoyl-CoA <=> 3-Oxohexanoyl-CoA. (S)-Hydroxyhexanoyl-CoA + NAD+ <=> 3-Oxohexanoyl-CoA + NADH + H+ (R04748, EC 1.1.1.35). Catalysed by 3-hydroxyacyl-CoA dehydrogenase: MUN80_07340.
* 3-Oxohexanoyl-CoA <=> Butanoyl-CoA + Acetyl-CoA. Acetyl-CoA + Butanoyl-CoA <=> CoA + 3-Oxohexanoyl-CoA (R01177, EC 2.3.1.16, 2.3.1.9). Catalysed by acetyl-CoA C-acetyltransferase: MUN80_15790; acetyl-CoA acyltransferase: MUN80_07350.
* Butanoyl-CoA <=> Crotonoyl-CoA. Butanoyl-CoA + FAD <=> FADH2 + Crotonoyl-CoA (R01175, EC 1.3.8.1). Catalysed by butyryl-CoA dehydrogenase: MUN80_01410.
* Crotonoyl-CoA <=> (S)-3-Hydroxybutanoyl-CoA. (S)-3-Hydroxybutanoyl-CoA <=> Crotonoyl-CoA + H2O (R03026, EC 4.2.1.150). Catalysed by short-chain-enoyl-CoA hydratase: MUN80_01685.
* (S)-3-Hydroxybutanoyl-CoA <=> Acetoacetyl-CoA. (S)-3-Hydroxybutanoyl-CoA + NAD+ <=> Acetoacetyl-CoA + NADH + H+ (R01975, EC 1.1.1.35). Catalysed by 3-hydroxyacyl-CoA dehydrogenase: MUN80_07340.
* Acetoacetyl-CoA <=> Acetyl-CoA. 2 Acetyl-CoA <=> CoA + Acetoacetyl-CoA (R00238, EC 2.3.1.16, 2.3.1.9). Catalysed by acetyl-CoA C-acetyltransferase: MUN80_15790; acetyl-CoA acyltransferase: MUN80_07350.
* 2-Hydroxymuconate semialdehyde <=> 2-Hydroxymuconate. 2-Hydroxymuconate semialdehyde + NAD+ + H2O <=> 2-Hydroxymuconate + NADH + H+ (R02762, EC 1.2.1.85). Catalysed by aminomuconate-semialdehyde/2-hydroxymuconate-6-semialdehyde dehydrogenase: MUN80_05830.
* 2-Hydroxy-5-methyl-cis,cis-muconic semialdehyde <=> 2-Hydroxy-5-methyl-cis,cis-muconate. 2-Hydroxy-5-methyl-cis,cis-muconic semialdehyde + NAD+ + H2O <=> 2-Hydroxy-5-methyl-cis,cis-muconate + NADH + H+ (R05353, EC 1.2.1.85). Catalysed by aminomuconate-semialdehyde/2-hydroxymuconate-6-semialdehyde dehydrogenase: MUN80_05830.
